Biomass Pathway in an organism or community that the file does not name
Subsystem of model_spneumoniaeR6 (BioSystemsUM/biomeneco), a genome-scale metabolic model of an organism or community that the file does not name. It holds 13 reactions and 8 genes.

1. 0.009696Diglucosyldiacylglycerol+0.0136Cardiolipin+0.006048Phosphatidylglycerol+0.00126monoglucosyl-diacylglycerol=>Lipid (Lipid_entity_in)
   0.422465 Cardiolipin + 0.301192 Diglucosyl-diacylglycerol + 0.0397614 3-D-Glucosyl-1,2-diacylglycerol + 0.187872 Phosphatidylglycerol => Lipid  (inlasmic)

2. Biomass assembly equation (Biomass_assembly_C3_in)
   0.59 e-Protein + 0.26 e-CellWall + 0.03016 Lipoteichoic acid + 0.00867 e-DNA + 0.04034 e-RNA + 0.01282 Lipid + 0.058 e-Cofactor => Biomass  (inlasmic)

3. Biomass_growth (Biomass_C3_in)
   63 H2O [inlasmic] + Biomass [inlasmic] + 63 ATP [inlasmic] => Biomass [outacellular] + 63 Orthophosphate [inlasmic] + 63 ADP [inlasmic]

4. ATP+H2O=>ADP+Pi (ATP_m_in)
   H2O + ATP => Orthophosphate + ADP  (inlasmic)

5. 0.1741Ribitol-phosphate+0.3483UDP-GalNAc+0.3234Choline-phosphate+0.1542alpha-D-Glucose=>1TeichoicAcid+0.3483UDP+0.1542Orthophosphate (Teichoic_Acid_in)
   0.3483 UDP-N-acetyl-D-galactosamine + 0.3234 Choline phosphate + 0.1542 alpha-D-Glucose 6-phosphate + 0.1741 D-Ribitol 5-phosphate => 0.3483 UDP + 0.1542 Orthophosphate + Teichoic acid  (inlasmic)

6. 0.2708[GlcNAc-(1->4)-Mur2Ac(oyl-L-Ala-g-D-Glu-L-Lys-D-Ala-D-Ala)]n-diphosphoundecaprenol+1.1475TeichoicAcid=>1.0e-Cellwall (Cell_wall_cytmem)
   0.1947 [GlcNAc-(1->4)-Mur2Ac(oyl-L-Ala-g-D-Glu-L-Lys-D-Ala-D-Ala)]n-diphosphoundecaprenol + 2.1973 Teichoic acid => e-CellWall  (inlasmic)
   Genes: pbp1b [spr1909] and spr0776 and spr0540 and spr0304 and spr0541 and pbp2a [spr1823] and pbpA [spr0329] and spr0544

7. 0.1716224050692187L-Histidine+0.5529199252128812L-Serine+0.08276728785971742L-Tryptophane+0.3620823366872725Glutamine+0.9113012242061165L-Leucyl-tRNA+0.41489387863974053L-Phenylalanyl-tRNA(Phe)+0.6510049772430228L-Alanyl-tRNA+0.5859573514857782Glycyl-tRNA(Gly)+0.6482405286797214L-Isoleucyl-tRNA(Ile)+0.39308041565937335L-Asparaginyl-tRNA(Asn)+0.6455365052216288L-Glutamyl-tRNA(Glu)+0.6185718020222135L-Valyl-tRNA(Val)+0.29424004981412216L-Prolyl-tRNA(Pro)+0.48335552284128086L-Threonyl-tRNA(Thr)+0.4891563329413231L-Aspartyl-tRNA(Asp)+0.36561720534198583L-Arginyl-tRNA(Arg)+0.22346714533834633L-Methionyl-tRNA+0.6121969534226881L-Lysyl-tRNA+0.34046525529883387L-Tyrosyl-tRNA(Tyr)+0.054020044056643436L-Cysteinyl-tRNA(Cys)=>0.5859573514857782tRNA(Gly)+0.6455365052216288tRNA(Glu)+0.9113012242061165tRNA(Leu)+0.4891563329413231tRNA(Asp)+1e-Protein+0.22346714533834633tRNA(Met)+0.5529199252128812tRNA(Ser)+0.48335552284128086tRNA(Thr)+0.6510049772430228tRNA(ala)+0.41489387863974053tRNA(Phe)+0.29424004981412216tRNA(Pro)+0.3620823366872725tRNA(Gln)+0.34046525529883387tRNA(Tyr)+0.6121969534226881tRNA(Lys)+0.39308041565937335tRNA(Asn)+0.6185718020222135tRNA(Val)+0.054020044056643436tRNA(Cys)+0.6482405286797214tRNA(Ile)+0.36561720534198583tRNA(Arg)+0.08276728785971742tRNA(Trp)+0.1716224050692187tRNA(His)+8.90049714704191H2O (Protein_in)
   0.618572 L-Valine + 0.171622 L-Histidine + 0.362082 L-Glutamine + 0.612197 L-Lysine + 0.340465 L-Tyrosine + 0.585957 Glycine + 0.39308 L-Asparagine + 0.05402 L-Cysteine + 0.223467 L-Methionine + 0.29424 L-Proline + 0.489156 L-Aspartate + 0.0827673 L-Tryptophan + 0.911301 L-Leucine + 0.365617 L-Arginine + 0.651005 L-Alanine + 0.483356 L-Threonine + 0.414894 L-Phenylalanine + 0.648241 L-Isoleucine + 0.55292 L-Serine + 0.645537 L-Glutamate => 8.9005 H2O + e-Protein  (inlasmic)

8. FMN+NAD+CoA+THF+Pyridoxalphosphate+Thiaminediphosphate+SAM+NADP+Riboflavin+FAD+5-MT+10-FT+Biotin+Cadaverine+Putrescine+Spermidine+Spermine=>1.0e-Cofactor (e_Cofactor_in)
   0.1321 Tetrahydrofolate + 0.079 NADP+ + 0.0749 FAD + 0.0766 CoA + 0.1563 Riboflavin + 0.238 Pyridoxal phosphate + 0.5757 Cadaverine + 0.405 Spermidine + 0.128 5-Methyltetrahydrofolate + 0.0885 NAD+ + 0.1383 Thiamin diphosphate + 0.1476 S-Adenosyl-L-methionine + 0.6673 Putrescine + 0.1289 FMN + 0.1242 10-Formyltetrahydrofolate + 0.2907 Spermine + 0.2408 Biotin => e-Cofactor  (inlasmic)

9. 0.9744577478875543dTTP+0.6447034016933807dGTP+0.6409242734379085dCTP+0.9769681688001178dATP=>3.237053591818961PPI+1e-DNA (e_DNA_in)
   0.640924 dCTP + 0.976968 dATP + 0.644703 dGTP + 0.974458 dTTP => e-DNA + 3.23705 Diphosphate  (inlasmic)

10. 0.2941hexadecanoyl-[acyl-carrierprotein]+0.0913myristoyl-[acyl-carrierprotein]+0.1457octadecanoyl-[acyl-carrierprotein]+0.0061tetradecenoyl-[acyl-carrierprotein]+0.027hexadecenoyl-[acyl-carrierprotein]+0.4359octadecenoyl-[acyl-carrierprotein]=>Acyl-[acyl-carrierprotein] (Acyl__ACP__biosynthesis__in)
   0.049 Octadecanoyl-[acyl-carrier protein] + 0.115 (2E)-Octadecenoyl-[acp] + 0.479 Hexadecanoyl-[acp] + 0.109 Tetradecanoyl-[acp] + 0.055 Dodecanoyl-[acyl-carrier protein] + 0.193 trans-Hexadec-2-enoyl-[acp] => Acyl-[acyl-carrier protein]  (inlasmic)

11. 1Acyl-ACP+500H20=>1Fattyacid+500ACP (Fatty_acid_in)
   H2O + Acyl-[acyl-carrier protein] => Acyl-carrier protein + Fatty acid  (inlasmic)

12. 0.0370Glycerol+0.0741Fattyacid+0.1481Ribitol-phosphate+0.3333UDP-GalNAc+0.2222Choline-phosphate+0.1852alpha-D-Glucose6-phosphate=>1TeichoicAcid+0.3333UDP+0.7891Orthophosphate (Lipoteichoic_Acid_in)
   0.1792 Glycerol + 1.6124 UDP-N-acetyl-D-galactosamine + 1.0749 Choline phosphate + 0.7891 alpha-D-Glucose 6-phosphate + 0.7166 D-Ribitol 5-phosphate + 0.3583 Fatty acid => Lipoteichoic acid + 1.6124 UDP + 0.7891 Orthophosphate  (inlasmic)

13. 0.8065821427536253ATP+0.6500803664605193CTP+0.7002535840059643UTP+0.9318578093593387GTP=>3.0887739025794474PPI+1e-RNA (e_RNA_in)
   0.806582 ATP + 0.931858 GTP + 0.65008 CTP + 0.700254 UTP => e-RNA + 3.08877 Diphosphate  (inlasmic)

Genes: pbp1b, spr0776, spr0540, spr0304, spr0541, pbp2a, pbpA, spr0544